output_orthofinder_from_UTI89 (PaulineGHG/aucomana): NAD salvage pathway II (PNC IV cycle)
Organism: an organism or community that the file does not name
4 reactions and 3 genes.

1. NADH pyrophosphatase
   NAD+ + H2O → AMP + β-nicotinamide D-ribonucleotide + 2 H+  (cytosol)
   Genes: ECIAI1_4211

2. nicotinate-nucleotide adenylyltransferase
   β-nicotinate D-ribonucleotide + ATP + H+ → nicotinate adenine dinucleotide + diphosphate  (cytosol)
   Genes: ECIAI1_0623

3. NH(3)-dependent NAD(+) synthetase
   ATP + L-glutamine + nicotinate adenine dinucleotide + H2O → H+ + L-glutamate + AMP + diphosphate + NAD+  (cytosol)
   Genes: ECIAI1_1801

4. NH(3)-dependent NAD(+) synthetase
   nicotinate adenine dinucleotide + ammonium + ATP → H+ + AMP + diphosphate + NAD+  (cytosol)
   Genes: ECIAI1_1801